A KEGG organism pathway
Organism: Borreliella burgdorferi JD1 (Prokaryotes > Bacteria > Spirochaetota > Borreliella)
Projected from a reference pathway through KEGG orthologs, so not all of it need apply to this organism.
Only part of this genome's gene assignments is listed here.

Genes
- rpoA (BbuJD1_0502): DNA-directed RNA polymerase subunit alpha [K03040; EC 2.7.7.6]
- rpoB (BbuJD1_0389): DNA-directed RNA polymerase subunit beta [K03043; EC 2.7.7.6]
- rpoC (BbuJD1_0388): DNA-directed RNA polymerase subunit beta' [K03046; EC 2.7.7.6]

This pathway is RNA polymerase - Borreliella burgdorferi JD1.
KEGG pathway bbj03020
Class: Genetic Information Processing > Transcription
